Path2Models BMID000000141972: Glutathione metabolism
Organism: Halobacterium salinarum (strain ATCC 29341 / DSM 671 / R1)
2 reactions and 3 genes.
The model assigns no subsystems; reactions are grouped by the KEGG pathway of their KEGG reaction, so a group may be only a fragment of its pathway. Arrows are two-way because the pipeline did not curate directions.

- CO(2) + D-ribulose 5-phosphate(2-) + NADPH <=> 6-phosphonatooxy-D-gluconate + NADP(+) in the intracellular. 6-phospho-D-gluconate:NADP+ 2-oxidoreductase (decarboxylating) (EC 1.1.1.-, 1.1.1.44), encoded by OE_RS09965 or MetaCyc_GJVF_2082_MONOMER.
- CO(2) + 2-oxoglutarate + NADPH <=> NADP(+) + isocitrate(3-) in the intracellular. Isocitrate:NADP+ oxidoreductase (decarboxylating) (EC 1.1.1.42), encoded by icd.